Cardiolipin Biosynthesis CL(14:0/14:1(11Z)/18:1(11Z)/24:1(9Z)) (PW008421)

Organism: Saccharomyces cerevisiae S288C
Source: YMDB

Reactions of these enzymes among the pathway's metabolites:
1. PA(14:0/14:1(11Z)) + Hydrogen Ion + Cytidine triphosphate => Pyrophosphate + CDP-DG(14:0/14:1(11Z)); enzyme: Phosphatidate cytidylyltransferase (CDS1), Phosphatidate cytidylyltransferase, mitochondrial (TAM41)
2. CDP-DG(14:0/14:1(11Z)) + Glycerol 3-phosphate => PGP(16:0/16:0) + Hydrogen Ion + Cytidine monophosphate; enzyme: CDP-diacylglycerol--glycerol-3-phosphate 3-phosphatidyltransferase (PGS1)
3. PGP(16:0/16:0) + water => phosphate + PG(16:0/16:0); enzyme: Phosphatidylglycerophosphatase GEP4, mitochondrial (GEP4)
4. PG(16:0/16:0) + CDP-DG(18:1(11Z)/24:1(9Z)) => Cytidine monophosphate + Hydrogen Ion + CL(14:0/14:1(11Z)/18:1(11Z)/24:1(9Z)); enzyme: Cardiolipin synthase (CRD1)
5. CL(14:0/14:1(11Z)/18:1(11Z)/24:1(9Z)) => 1-MLCL(0:0/16:0/16:0/16:0); enzyme: Cld1p (N1P9W4)
6. 2-MLCL(16:0/16:0/16:0/0:0) => CL(14:0/14:1(11Z)/18:1(11Z)/24:1(9Z)); enzyme: Taz1p (N1NWI7)

Proteins:
Probable 1-acyl-sn-glycerol-3-phosphate acyltransferase (SLC1, YDL052C, P33333); Glycerol-3-phosphate O-acyltransferase 1 (GPT1, YBL011W, P32784); Glycerol-3-phosphate O-acyltransferase 2 (GPT2, YKR067W, P36148); Lysophospholipid acyltransferase (ALE1, YOR175C, Q08548); CDP-diacylglycerol--glycerol-3-phosphate 3-phosphatidyltransferase (PGS1, YCL004W, P25578); Phosphatidate cytidylyltransferase (CDS1, YBR029C, P38221); Cardiolipin synthase (CRD1, YDL142C, Q07560); Lipase 5 (TGL5, YOR081C, Q12043); Lipase 4 (TGL4, YKR089C, P36165); Phosphatidylglycerophosphatase GEP4, mitochondrial (GEP4, YHR100C, P38812); Taz1p (N1NWI7); Cld1p (N1P9W4); Mitochondrial distribution and morphology protein 35 (MDM35, YKL053C-A, O60200); Mitochondrial distribution and morphology protein 10 (MDM10, YAL010C, P18409); Maintenance of mitochondrial morphology protein 1 (MMM1, YLL006W, P41800); Mitochondrial distribution and morphology protein 34 (MDM34, YGL219C, P53083); Phosphatidate cytidylyltransferase, mitochondrial (TAM41, YGR046W, P53230); Protein UPS1, mitochondrial (UPS1, YLR193C, Q05776); Lysophosphatidic acid:oleoyl-CoA acyltransferase 1 (LOA1, YPR139C, Q06508); Mitochondrial distribution and morphology protein 12 (MDM12, YOL009C, Q92328)

Metabolites:
Coenzyme A; Glycerol 3-phosphate; Pyrophosphate; LPA(16:0/0:0); Cytidine triphosphate; Palmityl-CoA; Dihydroxyacetone phosphate; Cytidine monophosphate; NADPH; NADP; hexadec-2-enoyl-CoA; palmitoyl-CoA; hydron; water; phosphate; PA(16:0/16:1(9Z)); CL(14:0/14:1(11Z)/18:1(11Z)/24:1(9Z)); 1-MLCL(0:0/16:0/16:0/16:0); 2-MLCL(16:0/16:0/16:0/0:0); CDP-DG(14:0/14:1(11Z)); CDP-DG(18:1(11Z)/24:1(9Z)); PA(14:0/14:1(11Z)); PGP(16:0/16:0); PG(16:0/16:0); Glycerone phosphate